Fatty Acid Degradation in Ornithobacterium rhinotracheale DSM 15997
Subsystem of KBase model GCF_000265465.1, a genome-scale metabolic model of Ornithobacterium rhinotracheale DSM 15997. It holds 4 reactions and 2 genes.
The model file names no subsystems; reactions are grouped by the subsystem or pathway that their identifiers have in BiGG, VMH, KEGG or MetaCyc, so a group may be only a fragment of its pathway.

- NADH + H+ + (2E)-Octenoyl-CoA → NAD + Octanoyl-CoA in the cytosol. acyl-CoA dehydrogenase (octanoyl-CoA), encoded by ORNRH_RS01260.
- NADH + H+ + (2E)-Tetradecenoyl-CoA → NAD + Myristoyl-CoA in the cytosol. acyl-CoA dehydrogenase (tetradecanoyl-CoA), encoded by ORNRH_RS01260.
- (S)-3-Hydroxybutyryl-CoA ⇌ H2O + Crotonyl-CoA in the cytosol. (S)-3-Hydroxybutanoyl-CoA hydro-lyase (EC 4.2.1.-, 4.2.1.17, 4.2.1.55), encoded by ORNRH_RS03125. KEGG R03026.
- 2 Acetyl-CoA → CoA + Acetoacetyl-CoA in the cytosol. Acetyl-CoA:acetyl-CoA C-acetyltransferase (EC 2.3.1.9), no gene assigned. KEGG R00238.